# Cardiolipin Biosynthesis CL(18:1(11Z)/22:5(7Z,10Z,13Z,16Z,19Z)/18:2(9Z,12Z)/22:5(4Z,7Z,10Z,13Z,16Z)) (SMP0094290, PW095311)

Organism: Rattus norvegicus
Category: Metabolic

## Summary
Cardiolipin (CL) is an important component of the inner mitochondrial membrane where it constitutes about 20% of the total lipid composition. It is essential for the optimal function of numerous enzymes that are involved in mitochondrial energy metabolism (Wikipedia). Cardiolipin biosynthesis occurs mainly in the mitochondria, but there also exists an alternative synthesis route for CDP-diacylglycerol that takes place in the endoplasmic reticulum. This second route may supplement this pathway. All membrane-localized enzymes are coloured dark green in the image. First, dihydroxyacetone phosphate (or glycerone phosphate) from glycolysis is used by the cytosolic enzyme glycerol-3-phosphate dehydrogenase [NAD(+)] to synthesize sn-glycerol 3-phosphate. Second, the mitochondrial outer membrane enzyme glycerol-3-phosphate acyltransferase esterifies an acyl-group to the sn-1 position of sn-glycerol 3-phosphate to form 1-acyl-sn-glycerol 3-phosphate (lysophosphatidic acid or LPA). Third, the enzyme 1-acyl-sn-glycerol-3-phosphate acyltransferase converts LPA into phosphatidic acid (PA or 1,2-diacyl-sn-glycerol 3-phosphate) by esterifying an acyl-group to the sn-2 position of the glycerol backbone. PA is then transferred to the inner mitochondrial membrane to continue cardiolipin synthesis. Fourth, magnesium-dependent phosphatidate cytidylyltransferase catalyzes the conversion of PA into CDP-diacylglycerol. Fifth, CDP-diacylglycerol--glycerol-3-phosphate 3-phosphatidyltransferase synthesizes phosphatidylglycerophosphate (PGP). Sixth, phosphatidylglycerophosphatase and protein-tyrosine phosphatase dephosphorylates PGP to form phosphatidylglycerol (PG). Last, cardiolipin synthase catalyzes the synthesis of cardiolipin by transferring a phosphatidyl group from a second CDP-diacylglycerol to PG. It requires a divalent metal cation cofactor.

## Reactions and transport
1. NADH + Dihydroxyacetone phosphate + Hydrogen Ion => NAD + Glycerol 3-phosphate; catalyst: Glycerol-3-phosphate dehydrogenase [NAD(+)], cytoplasmic (Gpd1l)
2. Glycerol 3-phosphate + cis-Vaccenoyl-CoA => Coenzyme A + LPA(18:1(11Z)/0:0); catalyst: Glycerol-3-phosphate acyltransferase 2, mitochondrial (Gpat2)
3. Clupanodonoyl-CoA + LPA(18:1(11Z)/0:0) => Coenzyme A + PA(18:1(11Z)/22:5(7Z,10Z,13Z,16Z,19Z)); catalyst: 1-acylglycerol-3-phosphate O-acyltransferase 1
4. Transport: PA(18:1(11Z)/22:5(7Z,10Z,13Z,16Z,19Z)) [Mitochondrial Outer Membrane] => PA(18:1(11Z)/22:5(7Z,10Z,13Z,16Z,19Z)) [Mitochondrial Inner Membrane]
5. Cytidine triphosphate + PA(18:1(11Z)/22:5(7Z,10Z,13Z,16Z,19Z)) => CDP-DG(18:1(11Z)/22:5(7Z,10Z,13Z,16Z,19Z)) + Pyrophosphate; catalyst: Phosphatidate cytidylyltransferase (Cds2); EC 2.7.7.41
6. CDP-DG(18:1(11Z)/22:5(7Z,10Z,13Z,16Z,19Z)) + Glycerol 3-phosphate => Cytidine monophosphate + PGP(18:1(11Z)/22:5(7Z,10Z,13Z,16Z,19Z)); catalyst: CDP-diacylglycerol--glycerol-3-phosphate 3-phosphatidyltransferase (Pgs1); EC 2.7.8.5
7. Water + PGP(18:1(11Z)/22:5(7Z,10Z,13Z,16Z,19Z)) => Phosphate + PG(18:1(11Z)/22:5(7Z,10Z,13Z,16Z,19Z)); catalyst: Phosphatidylglycerophosphatase and protein-tyrosine phosphatase 1 (Ptpmt1)
8. CDP-DG(18:2(9Z,12Z)/22:5(4Z,7Z,10Z,13Z,16Z)) + PG(18:1(11Z)/22:5(7Z,10Z,13Z,16Z,19Z)) => Cytidine monophosphate + CL(18:1(11Z)/22:5(7Z,10Z,13Z,16Z,19Z)/18:2(9Z,12Z)/22:5(4Z,7Z,10Z,13Z,16Z)); catalyst: Cardiolipin synthase (CMP-forming) (Crls1)

## Linked pathways
Glycolysis via Dihydroxyacetone phosphate

## Proteins
Phosphatidate cytidylyltransferase (Cds2, G3V8W2); Phosphatidylglycerophosphatase and protein-tyrosine phosphatase 1 (Ptpmt1, G3V7B6); CDP-diacylglycerol--glycerol-3-phosphate 3-phosphatidyltransferase (Pgs1, D4A5W8); Cardiolipin synthase (CMP-forming) (Crls1, Q5U2V5); Glycerol-3-phosphate dehydrogenase [NAD(+)] (Gpd1l, D3ZAP9); Glycerol-3-phosphate acyltransferase 2, mitochondrial (Gpat2, D3ZI76); 1-acylglycerol-3-phosphate O-acyltransferase 1

## Metabolites
CDP-DG(18:1(11Z)/22:5(7Z,10Z,13Z,16Z,19Z)); CDP-DG(18:2(9Z,12Z)/22:5(4Z,7Z,10Z,13Z,16Z)); CL(18:1(11Z)/22:5(7Z,10Z,13Z,16Z,19Z)/18:2(9Z,12Z)/22:5(4Z,7Z,10Z,13Z,16Z)); Clupanodonoyl-CoA; Coenzyme A; Cytidine monophosphate; Cytidine triphosphate; Dihydroxyacetone phosphate; Glycerol 3-phosphate; Hydrogen Ion; LPA(18:1(11Z)/0:0); NAD; NADH; PA(18:1(11Z)/22:5(7Z,10Z,13Z,16Z,19Z)); PG(18:1(11Z)/22:5(7Z,10Z,13Z,16Z,19Z)); PGP(18:1(11Z)/22:5(7Z,10Z,13Z,16Z,19Z)); Phosphate; Pyrophosphate; Water; cis-Vaccenoyl-CoA